TRUNC_100 (petemeng/metagenomics-best-practices): indole-3-acetate biosynthesis IV (bacteria)
Organism: an organism or community that the file does not name
8 reactions and 1 gene.

reaction | equation | compartment | EC | gene rule | PMID
rxn00231_c0: Acetamide amidohydrolase | H2O + Acetamide => NH3 + Acetate | cytosol | 3.5.1.4 | TRUNC_100__k141_39143_9 | -
rxn01843_c0: 2-phenylacetamide amidohydrolase | H+ + H2O + 2-Phenylacetamide => NH3 + PACT | cytosol | 3.5.1.4 | TRUNC_100__k141_39143_9 | -
rxn02222_c0: Indole-3-acetamide amidohydrolase | H2O + Indole-3-acetamide => NH3 + Indoleacetate | cytosol | 3.5.1.4 | TRUNC_100__k141_39143_9 | -
rxn02275_c0: 4-Guanidinobutanamide amidohydrolase | H2O + 4-Guanidinobutanamide => NH3 + 4-Guanidinobutanoate | cytosol | 3.5.1.4 | TRUNC_100__k141_39143_9 | -
rxn03839_c0: AMID5 | H2O + Acrylamide => NH3 + Acrylate | cytosol | 3.5.1.4 | TRUNC_100__k141_39143_9 | -
rxn03869_c0: Acylamide aminohydrolase | H2O + Benzamide => NH3 + Benzoate | cytosol | 3.5.1.4 | TRUNC_100__k141_39143_9 | -
rxn06522_c0: Monocarboxylic acid amide amidohydrolase | H2O + Monocarboxylic acid amide => NH3 + Carboxylic acid | cytosol | 3.5.1.4 | TRUNC_100__k141_39143_9 | -
rxn38279_c0: Nicotinamidase | H2O + Nicotinamide => NH3 + Niacin | cytosol | 3.5.1.4 | TRUNC_100__k141_39143_9 | -